One subsystem of Oscillatoria-nigro-viridis (paromita98/RECONSTRUCTION-OF-GENOME-SCALE-METABOLIC-MODEL), a genome-scale metabolic model of an organism or community that the file does not name: 19 reactions and 2 genes.

reaction | equation | compartment | EC | gene rule | PMID
Acetyl-CoA:formate C-acetyltransferase | Pyruvate + CoA -> Formate + Acetyl-CoA | cytosol | 2.3.1.54 | NC_019729_1_6433323_6435524 | -
Ethanol:NAD+ oxidoreductase | NAD + Ethanol <-> H+ + NADH + Acetaldehyde | cytosol | 1.1.1.1 | NC_019729_1_6436876_6439458 | -
Glycerol:NAD+ oxidoreductase | NAD + Glycerol <-> H+ + NADH + D-Glyceraldehyde | cytosol | 1.1.1.1 | NC_019729_1_6436876_6439458 | -
Retinol:NAD+ oxidoreductase | NAD + Retinol <-> H+ + NADH + Retinal | cytosol | 1.1.1.1 | NC_019729_1_6436876_6439458 | -
Propane-1,3-diol:NAD+ 1-oxidoreductase | H+ + NADH + Propanal <-> NAD + Optal | cytosol | 1.1.1.1 | NC_019729_1_6436876_6439458 | -
Phenylethylalcohol:NAD+ oxidoreductase | NAD + 2-phenylethanol <-> H+ + NADH + alpha-Tolualdehyde | cytosol | 1.1.1.1 | NC_019729_1_6436876_6439458 | -
4-Hydroxyphenylethanol:NAD+ oxidoreductase | NAD + Tyrosol <-> H+ + NADH + 4-Hydroxyphenylacetaldehyde | cytosol | 1.1.1.1 | NC_019729_1_6436876_6439458 | -
rxn03282 | NAD + 5beta-Cholestane-3alpha,7alpha,26-triol <-> H+ + NADH + 3alpha,7alpha-Dihydroxy-5beta-cholestan-26-al | cytosol | 1.1.1.1 | NC_019729_1_6436876_6439458 | -
3,4-Dihydroxyphenylethyleneglycol:NAD+ oxidoreductase | NAD + 3,4-Dihydroxyphenylethyleneglycol <-> H+ + NADH + 3,4-Dihydroxymandelaldehyde | cytosol | 1.1.1.1 | NC_019729_1_6436876_6439458 | -
3-Methylbutanol:NAD(P) oxidoreductase | NAD + Isoamyl alcohol <-> H+ + NADH + 3-Methylbutanal | cytosol | 1.1.1.1 | NC_019729_1_6436876_6439458 | -
1-hydroxymethylnaphthalene:NAD+ oxidoreductase | NAD + 1-Naphthalenemethanol <-> H+ + NADH + 1-Naphthaldehyde | cytosol | 1.1.1.1 | NC_019729_1_6436876_6439458 | -
(2-naphthyl)methanol:NAD+ oxidoreductase | NAD + (2-Naphthyl)methanol <-> H+ + NADH + 2-Naphthaldehyde | cytosol | 1.1.1.1 | NC_019729_1_6436876_6439458 | -
propanoyl-CoA:formate C-propanoyltransferase | CoA + 2-Oxobutyrate -> Formate + Propionyl-CoA | cytosol | 2.3.1.54 | NC_019729_1_6433323_6435524 | -
Trichloroethanol:NAD+ oxidoreductase | H+ + NADH + Chloral hydrate -> H2O + NAD + Trichloroethanol | cytosol | 1.1.1.1 | NC_019729_1_6436876_6439458 | -
alcophosphamide:NAD+ oxidoreductase | H+ + NADH + Aldophosphamide <-> NAD + Alcophosphamide | cytosol | 1.1.1.1 | NC_019729_1_6436876_6439458 | -
2-phenyl-1,3-propanediol monocarbamate:NAD+ oxidoreductase | NAD + 2-Phenyl-1,3-propanediol monocarbamate <-> H+ + NADH + 3-Carbamoyl-2-phenylpropionaldehyde | cytosol | 1.1.1.1 | NC_019729_1_6436876_6439458 | -
4-hydroxy-5-phenyltetrahydro-1,3-oxazin-2-one:NAD+ oxidoreductase | NAD + 4-Hydroxy-5-phenyltetrahydro-1,3-oxazin-2-one <-> H+ + NADH + 5-Phenyl-1,3-oxazinane-2,4-dione | cytosol | 1.1.1.1 | NC_019729_1_6436876_6439458 | -
trans-3-Chloro-2-propene-1-ol:NAD+ oxidoreductase | NAD + trans-3-Chloro-2-propene-1-ol <-> H+ + NADH + 3-Chloroallyl aldehyde | cytosol | 1.1.1.1 | NC_019729_1_6436876_6439458 | -
cis-3-Chloro-2-propene-1-ol:NAD+ oxidoreductase | NAD + cis-3-Chloro-2-propene-1-ol <-> H+ + NADH + cis-3-Chloroallyl aldehyde | cytosol | 1.1.1.1 | NC_019729_1_6436876_6439458 | -

Genes: NC_019729_1_6433323_6435524, NC_019729_1_6436876_6439458

Subsystem: pyruvate fermentation to ethanol I